One subsystem of Model Exported from COBRA Toolbox (emilpaulitz/PCM), a genome-scale metabolic model of an organism or community that the file does not name: 8 reactions and 4 genes.

1. D-Fructose 6-phosphate:D-glyceraldehyde-3-phosphate glycolaldehyde transferase, EC 2.2.1.1
   D-Fructose 6-phosphate + Glyceraldehyde 3-phosphate -> 2 H+, proton + Xylulose 5-phosphate + Erythrose 4-phosphate  (chloroplast)
   Genes: ATAre_6_2G44020

2. D-Fructose 6-phosphate:D-glyceraldehyde-3-phosphate glycolaldehyde transferase (reversible), EC 2.2.1.1
   2 H+, proton + Xylulose 5-phosphate + Erythrose 4-phosphate -> D-Fructose 6-phosphate + Glyceraldehyde 3-phosphate  (chloroplast)
   Genes: ATAre_6_2G44020

3. D-Fructose 6-phosphate:D-glyceraldehyde-3-phosphate glycolaldehyde transferase, EC 2.2.1.1
   D-Fructose 6-phosphate + Glyceraldehyde 3-phosphate -> 2 H+, proton + Xylulose 5-phosphate + Erythrose 4-phosphate  (chloroplast)
   Genes: ATAre_6_3G55510

4. D-Fructose 6-phosphate:D-glyceraldehyde-3-phosphate glycolaldehyde transferase (reversible), EC 2.2.1.1
   2 H+, proton + Xylulose 5-phosphate + Erythrose 4-phosphate -> D-Fructose 6-phosphate + Glyceraldehyde 3-phosphate  (chloroplast)
   Genes: ATAre_6_3G55510

5. sedoheptulose-7-phosphate:D-glyceraldehyde-3-phosphate glyceronetransferase (reversible), EC 2.2.1.2
   D-Fructose 6-phosphate + Erythrose 4-phosphate -> 2 H+, proton + Glyceraldehyde 3-phosphate + Sedoheptulose 7-phosphate  (chloroplast)
   Genes: ATAre_6_5G21210

6. sedoheptulose-7-phosphate:D-glyceraldehyde-3-phosphate glyceronetransferase, EC 2.2.1.2
   2 H+, proton + Glyceraldehyde 3-phosphate + Sedoheptulose 7-phosphate -> D-Fructose 6-phosphate + Erythrose 4-phosphate  (chloroplast)
   Genes: ATAre_6_5G21210

7. D-Ribulose-5-phosphate 3-epimerase (reversible), EC 5.1.3.1
   Xylulose 5-phosphate -> Ribulose 5-phosphate  (chloroplast)
   Genes: ATAre_6_5G59490

8. D-Ribulose-5-phosphate 3-epimerase, EC 5.1.3.1
   Ribulose 5-phosphate -> Xylulose 5-phosphate  (chloroplast)
   Genes: ATAre_6_5G59490

Genes: ATAre_6_2G44020, ATAre_6_3G55510, ATAre_6_5G59490, ATAre_6_5G21210

Subsystem: MetaCyc:pentose phosphate pathway (non-oxidative branch) I